One subsystem of Path2Models BMID000000141924, a genome-scale metabolic model of Salmonella paratyphi C (strain RKS4594): 3 reactions and 7 genes.
The model assigns no subsystems; reactions are grouped by the KEGG pathway of their KEGG reaction, so a group may be only a fragment of its pathway. Arrows are two-way because the pipeline did not curate directions.

1. L-lysine carboxy-lyase (cadaverine-forming), EC 4.1.1.18
   H(+) + L-lysinium(1+) ⇌ CO(2) + cadaverine  (intracellular)
   Genes: SPC_0250 or SPC_1091
   KEGG R00462

2. L-Phenylalanine:2-oxoglutarate aminotransferase, EC 2.6.1.1, 2.6.1.24, 2.6.1.42, 2.6.1.5, 2.6.1.57, 2.6.1.58, 2.6.1.60, 2.6.1.7, 2.6.1.9
   2-oxoglutarate + L-phenylalanine ⇌ keto-phenylpyruvate + L-glutamate  (intracellular)
   Genes: SPC_4309 or SPC_1639 or SPC_0999 or MetaCyc_GH9O_2512_MONOMER or MetaCyc_GH9O_5222_MONOMER
   KEGG R00694

3. L-phenylalanine:pyruvate aminotransferase, EC 2.6.1.58
   pyruvate + L-phenylalanine ⇌ keto-phenylpyruvate + L-alanine zwitterion  (intracellular)
   Genes: SPC_0999 or SPC_1639 or SPC_4309
   KEGG R00692

Subsystem: Tropane, piperidine and pyridine alkaloid biosynthesis